Cardiolipin Biosynthesis CL(18:0/18:2(9Z,12Z)/18:1(9Z)/22:5(7Z,10Z,13Z,16Z,19Z)) (SMP0650119)

Organism: Rattus norvegicus
Category: Metabolite Pathway / Metabolic

Summary
Cardiolipin (CL) is an important component of the inner mitochondrial membrane where it constitutes about 20% of the total lipid composition. It is essential for the optimal function of numerous enzymes that are involved in mitochondrial energy metabolism (Wikipedia). Cardiolipin biosynthesis occurs mainly in the mitochondria, but there also exists an alternative synthesis route for CDP-diacylglycerol that takes place in the endoplasmic reticulum. This second route may supplement this pathway. All membrane-localized enzymes are coloured dark green in the image. First, dihydroxyacetone phosphate (or glycerone phosphate) from glycolysis is used by the cytosolic enzyme glycerol-3-phosphate dehydrogenase [NAD(+)] to synthesize sn-glycerol 3-phosphate. Second, the mitochondrial outer membrane enzyme glycerol-3-phosphate acyltransferase esterifies an acyl-group to the sn-1 position of sn-glycerol 3-phosphate to form 1-acyl-sn-glycerol 3-phosphate (lysophosphatidic acid or LPA). Third, the enzyme 1-acyl-sn-glycerol-3-phosphate acyltransferase converts LPA into phosphatidic acid (PA or 1,2-diacyl-sn-glycerol 3-phosphate) by esterifying an acyl-group to the sn-2 position of the glycerol backbone. PA is then transferred to the inner mitochondrial membrane to continue cardiolipin synthesis. Fourth, magnesium-dependent phosphatidate cytidylyltransferase catalyzes the conversion of PA into CDP-diacylglycerol. Fifth, CDP-diacylglycerol--glycerol-3-phosphate 3-phosphatidyltransferase synthesizes phosphatidylglycerophosphate (PGP). Sixth, phosphatidylglycerophosphatase and protein-tyrosine phosphatase dephosphorylates PGP to form phosphatidylglycerol (PG). Last, cardiolipin synthase catalyzes the synthesis of cardiolipin by transferring a phosphatidyl group from a second CDP-diacylglycerol to PG. It requires a divalent metal cation cofactor.